# Biosynthesis of amino acids - Xylanimonas allomyrinae
KEGG pathway xyl01230
Organism: Xylanimonas allomyrinae (Prokaryotes > Bacteria > Actinomycetota > Xylanimonas)
Derived from the reference map by orthology, which does not show that the pathway is active here.
Only part of this genome's gene assignments is listed here.
Class: Pathway map

Valine/isoleucine biosynthesis, pyruvate => valine / 2-oxobutanoate => isoleucine (module M00019, complete in this genome)
1. Pyruvate => (S)-2-Acetolactate. (S)-2-Acetolactate + CO2 <=> 2 Pyruvate (R00226, EC 2.2.1.6). Catalysed by acetolactate synthase I/II/III large subunit: ET495_07770; acetolactate synthase I/III small subunit: ilvN (ET495_07765).
2. (S)-2-Acetolactate <=> 3-Hydroxy-3-methyl-2-oxobutanoic acid (R05071, EC 1.1.1.86). Catalysed by ketol-acid reductoisomerase: ilvC (ET495_07760).
3. 3-Hydroxy-3-methyl-2-oxobutanoic acid => (R)-2,3-Dihydroxy-3-methylbutanoate. (R)-2,3-Dihydroxy-3-methylbutanoate + NADP+ <=> 3-Hydroxy-3-methyl-2-oxobutanoic acid + NADPH + H+ (R04440, EC 1.1.1.86). Catalysed by ketol-acid reductoisomerase: ilvC.
* Alternative to steps 2-3: (S)-2-Acetolactate => (R)-2,3-Dihydroxy-3-methylbutanoate. (R)-2,3-Dihydroxy-3-methylbutanoate + NADP+ <=> (S)-2-Acetolactate + NADPH + H+ (R04439, EC 1.1.1.86). Catalysed by ketol-acid reductoisomerase: ilvC.
4. (R)-2,3-Dihydroxy-3-methylbutanoate => 3-Methyl-2-oxobutanoic acid. (R)-2,3-Dihydroxy-3-methylbutanoate <=> 3-Methyl-2-oxobutanoic acid + H2O (R04441, EC 4.2.1.9). Catalysed by dihydroxy-acid dehydratase: ET495_07790.
5. 3-Methyl-2-oxobutanoic acid <=> L-Valine. L-Valine + 2-Oxoglutarate <=> 3-Methyl-2-oxobutanoic acid + L-Glutamate (R01214, EC 2.6.1.42). Catalysed by branched-chain amino acid aminotransferase: ET495_05635, ET495_07750.
6. New starting compound: 2-Oxobutanoate => (S)-2-Aceto-2-hydroxybutanoate. Pyruvate + 2-Oxobutanoate <=> (S)-2-Aceto-2-hydroxybutanoate + CO2 (R08648, EC 2.2.1.6). Catalysed by acetolactate synthase I/II/III large subunit: ET495_07770; acetolactate synthase I/III small subunit: ilvN.
7. (S)-2-Aceto-2-hydroxybutanoate <=> (R)-3-Hydroxy-3-methyl-2-oxopentanoate (R05069, EC 1.1.1.86). Catalysed by ketol-acid reductoisomerase: ilvC.
8. (R)-3-Hydroxy-3-methyl-2-oxopentanoate => (R)-2,3-Dihydroxy-3-methylpentanoate. (R)-2,3-Dihydroxy-3-methylpentanoate + NADP+ <=> (R)-3-Hydroxy-3-methyl-2-oxopentanoate + NADPH + H+ (R05068, EC 1.1.1.86). Catalysed by ketol-acid reductoisomerase: ilvC.
9. (R)-2,3-Dihydroxy-3-methylpentanoate => (S)-3-Methyl-2-oxopentanoic acid. (R)-2,3-Dihydroxy-3-methylpentanoate <=> (S)-3-Methyl-2-oxopentanoic acid + H2O (R05070, EC 4.2.1.9). Catalysed by dihydroxy-acid dehydratase: ET495_07790.
10. (S)-3-Methyl-2-oxopentanoic acid <=> L-Isoleucine. L-Isoleucine + 2-Oxoglutarate <=> (S)-3-Methyl-2-oxopentanoic acid + L-Glutamate (R02199, EC 2.6.1.42). Catalysed by branched-chain amino acid aminotransferase: ET495_05635, ET495_07750.

Ornithine biosynthesis, glutamate => ornithine (module M00028, complete in this genome)
1. L-Glutamate => N-Acetyl-L-glutamate. Acetyl-CoA + L-Glutamate <=> CoA + N-Acetyl-L-glutamate (R00259, EC 2.3.1.1). Catalysed by amino-acid N-acetyltransferase: ET495_14990; glutamate N-acetyltransferase / amino-acid N-acetyltransferase: argJ (ET495_02820).
2. N-Acetyl-L-glutamate => N-Acetyl-L-glutamate 5-phosphate. ATP + N-Acetyl-L-glutamate <=> ADP + N-Acetyl-L-glutamate 5-phosphate (R02649, EC 2.7.2.8). Catalysed by acetylglutamate kinase: argB (ET495_02825).
3. N-Acetyl-L-glutamate 5-phosphate => N-Acetyl-L-glutamate 5-semialdehyde. N-Acetyl-L-glutamate 5-semialdehyde + Orthophosphate + NADP+ <=> N-Acetyl-L-glutamate 5-phosphate + NADPH + H+ (R03443, EC 1.2.1.38). Catalysed by N-acetyl-gamma-glutamyl-phosphate reductase: ET495_02815.
4. N-Acetyl-L-glutamate 5-semialdehyde => N-Acetylornithine. N-Acetylornithine + 2-Oxoglutarate <=> N-Acetyl-L-glutamate 5-semialdehyde + L-Glutamate (R02283, EC 2.6.1.11). Catalysed by acetylornithine/N-succinyldiaminopimelate aminotransferase: ET495_02830.
5. N-Acetylornithine => L-Ornithine. N-Acetylornithine + L-Glutamate <=> L-Ornithine + N-Acetyl-L-glutamate (R02282, EC 2.3.1.35). Catalysed by glutamate N-acetyltransferase / amino-acid N-acetyltransferase: argJ.

Pentose phosphate pathway, non-oxidative phase, fructose-6P => ribose-5P (module M00007, complete in this genome)
1. D-Fructose 6-phosphate + D-Glyceraldehyde 3-phosphate <=> D-Erythrose 4-phosphate + D-Xylulose 5-phosphate (R01067, EC 2.2.1.1). Catalysed by transketolase: ET495_03940.
2. D-Erythrose 4-phosphate + D-Fructose 6-phosphate <=> Sedoheptulose 7-phosphate + D-Glyceraldehyde 3-phosphate. Sedoheptulose 7-phosphate + D-Glyceraldehyde 3-phosphate <=> D-Erythrose 4-phosphate + D-Fructose 6-phosphate (R08575, EC 2.2.1.2). Catalysed by transaldolase: tal (ET495_03935).
3. Sedoheptulose 7-phosphate + D-Glyceraldehyde 3-phosphate <=> D-Ribose 5-phosphate + D-Xylulose 5-phosphate (R01641, EC 2.2.1.1). Catalysed by transketolase: ET495_03940.
4. D-Xylulose 5-phosphate <=> D-Ribulose 5-phosphate. D-Ribulose 5-phosphate <=> D-Xylulose 5-phosphate (R01529, EC 5.1.3.1). Catalysed by ribulose-phosphate 3-epimerase: rpe (ET495_04835).
5. D-Ribulose 5-phosphate <=> D-Ribose 5-phosphate. D-Ribose 5-phosphate <=> D-Ribulose 5-phosphate (R01056, EC 5.3.1.6). Catalysed by ribose 5-phosphate isomerase B: ET495_01680, ET495_16500.

Serine biosynthesis, glycerate-3P => serine (module M00020, complete in this genome)
1. 3-Phospho-D-glycerate <=> 3-Phosphonooxypyruvate. 3-Phospho-D-glycerate + NAD+ <=> 3-Phosphonooxypyruvate + NADH + H+ (R01513, EC 1.1.1.95). Catalysed by D-3-phosphoglycerate dehydrogenase / 2-oxoglutarate reductase: ET495_02515.
2. 3-Phosphonooxypyruvate <=> O-Phospho-L-serine. O-Phospho-L-serine + 2-Oxoglutarate <=> 3-Phosphonooxypyruvate + L-Glutamate (R04173, EC 2.6.1.52). Catalysed by phosphoserine aminotransferase: ET495_10430.
3. O-Phospho-L-serine => L-Serine. O-Phospho-L-serine + H2O <=> L-Serine + Orthophosphate (R00582, EC 3.1.3.3). Catalysed by phosphoserine phosphatase: serB (ET495_03205).

Citrate cycle, first carbon oxidation, oxaloacetate => 2-oxoglutarate (module M00010, complete in this genome)
1. Oxaloacetate + Acetyl-CoA => Citrate. Citrate + CoA <=> Acetyl-CoA + H2O + Oxaloacetate (R00351, EC 2.3.3.1, 2.3.3.5). Catalysed by citrate synthase: ET495_00500; 2-methylcitrate synthase: ET495_08565.
2. Citrate => Isocitrate. Citrate <=> cis-Aconitate + H2O (R01325, EC 4.2.1.3). Catalysed by aconitate hydratase A / 2-methylisocitrate dehydratase: ET495_05800. Then: Isocitrate <=> cis-Aconitate + H2O (R01900, EC 4.2.1.3). Catalysed by aconitate hydratase A / 2-methylisocitrate dehydratase: ET495_05800. Alternatively: Citrate <=> Isocitrate (R01324, EC 4.2.1.3). Catalysed by aconitate hydratase A / 2-methylisocitrate dehydratase: ET495_05800.
3. Isocitrate => 2-Oxoglutarate. Isocitrate + NADP+ <=> Oxalosuccinate + NADPH + H+ (R01899, EC 1.1.1.42). Catalysed by isocitrate dehydrogenase: ET495_11520. Then: Oxalosuccinate <=> 2-Oxoglutarate + CO2 (R00268, EC 1.1.1.42). Catalysed by isocitrate dehydrogenase: ET495_11520. Alternatively: Isocitrate + NADP+ <=> 2-Oxoglutarate + CO2 + NADPH + H+ (R00267, EC 1.1.1.42). Catalysed by isocitrate dehydrogenase: ET495_11520.

Arginine biosynthesis, ornithine => arginine (module M00844, complete in this genome)
1. Carbamoyl phosphate + L-Ornithine => L-Citrulline. Carbamoyl phosphate + L-Ornithine <=> Orthophosphate + L-Citrulline (R01398, EC 2.1.3.3). Catalysed by ornithine carbamoyltransferase: argF (ET495_02835).
2. L-Citrulline + L-Aspartate => N-(L-Arginino)succinate. ATP + L-Citrulline + L-Aspartate <=> AMP + Diphosphate + N-(L-Arginino)succinate (R01954, EC 6.3.4.5). Catalysed by argininosuccinate synthase: argG (ET495_04705).
3. N-(L-Arginino)succinate => L-Arginine + Fumarate. N-(L-Arginino)succinate <=> Fumarate + L-Arginine (R01086, EC 4.3.2.1). Catalysed by argininosuccinate lyase: argH (ET495_02845).

Cysteine biosynthesis, serine => cysteine (module M00021, complete in this genome)
1. L-Serine => O-Acetyl-L-serine. L-Serine + Acetyl-CoA <=> O-Acetyl-L-serine + CoA (R00586, EC 2.3.1.30). Catalysed by serine O-acetyltransferase: cysE (ET495_01715).
2. O-Acetyl-L-serine + Hydrogen sulfide => L-Cysteine. O-Acetyl-L-serine + Hydrogen sulfide <=> L-Cysteine + Acetate (R00897, EC 2.5.1.47). Catalysed by cysteine synthase: cysK (ET495_01720).

Lysine biosynthesis, succinyl-DAP pathway, aspartate => lysine (module M00016, partly present)
1. L-Aspartate => 4-Phospho-L-aspartate. Reaction R00480.
2. 4-Phospho-L-aspartate => L-Aspartate 4-semialdehyde. L-Aspartate 4-semialdehyde + Orthophosphate + NADP+ <=> 4-Phospho-L-aspartate + NADPH + H+ (R02291, EC 1.2.1.11). Catalysed by aspartate-semialdehyde dehydrogenase: ET495_14495.
3. L-Aspartate 4-semialdehyde => (2S,4S)-4-Hydroxy-2,3,4,5-tetrahydrodipicolinate. L-Aspartate 4-semialdehyde + Pyruvate <=> (2S,4S)-4-Hydroxy-2,3,4,5-tetrahydrodipicolinate + H2O (R10147, EC 4.3.3.7). Catalysed by 4-hydroxy-tetrahydrodipicolinate synthase: dapA (ET495_01340), dapA (ET495_02335).
4. (2S,4S)-4-Hydroxy-2,3,4,5-tetrahydrodipicolinate => 2,3,4,5-Tetrahydrodipicolinate. 2,3,4,5-Tetrahydrodipicolinate + NAD+ + H2O <=> (2S,4S)-4-Hydroxy-2,3,4,5-tetrahydrodipicolinate + NADH + H+ (R04198, EC 1.17.1.8). Catalysed by 4-hydroxy-tetrahydrodipicolinate reductase: dapB (ET495_01365), ET495_02295. Alternatively: 2,3,4,5-Tetrahydrodipicolinate + NADP+ + H2O <=> (2S,4S)-4-Hydroxy-2,3,4,5-tetrahydrodipicolinate + NADPH + H+ (R04199, EC 1.17.1.8). Catalysed by 4-hydroxy-tetrahydrodipicolinate reductase: dapB, ET495_02295.
5. 2,3,4,5-Tetrahydrodipicolinate => N-Succinyl-2-L-amino-6-oxoheptanedioate. Succinyl-CoA + 2,3,4,5-Tetrahydrodipicolinate + H2O <=> CoA + N-Succinyl-2-L-amino-6-oxoheptanedioate (R04365, EC 2.3.1.117). Catalysed by 2,3,4,5-tetrahydropyridine-2,6-dicarboxylate N-succinyltransferase: dapD (ET495_00515).
6. N-Succinyl-2-L-amino-6-oxoheptanedioate => N-Succinyl-LL-2,6-diaminoheptanedioate. N-Succinyl-LL-2,6-diaminoheptanedioate + 2-Oxoglutarate <=> N-Succinyl-2-L-amino-6-oxoheptanedioate + L-Glutamate (R04475, EC 2.6.1.17). Catalysed by acetylornithine/N-succinyldiaminopimelate aminotransferase: ET495_02830; N-succinyldiaminopimelate aminotransferase: dapC (ET495_00790).
7. N-Succinyl-LL-2,6-diaminoheptanedioate => LL-2,6-Diaminoheptanedioate. N-Succinyl-LL-2,6-diaminoheptanedioate + H2O <=> Succinate + LL-2,6-Diaminoheptanedioate (R02734, EC 3.5.1.18). Catalysed by succinyl-diaminopimelate desuccinylase: ET495_00520.
8. LL-2,6-Diaminoheptanedioate <=> meso-2,6-Diaminoheptanedioate (R02735, EC 5.1.1.7). Catalysed by diaminopimelate epimerase: ET495_02460.
9. meso-2,6-Diaminoheptanedioate => L-Lysine. meso-2,6-Diaminoheptanedioate <=> L-Lysine + CO2 (R00451, EC 4.1.1.20). Catalysed by diaminopimelate decarboxylase: lysA (ET495_08530).

Methionine biosynthesis, aspartate => homoserine => methionine (module M00017, partly present)
1. L-Aspartate => 4-Phospho-L-aspartate. Reaction R00480.
2. 4-Phospho-L-aspartate => L-Aspartate 4-semialdehyde. Reaction R02291 (ET495_14495), as in step 2 of module M00016.
3. L-Aspartate 4-semialdehyde => L-Homoserine. L-Homoserine + NAD+ <=> L-Aspartate 4-semialdehyde + NADH + H+ (R01773, EC 1.1.1.3). Catalysed by homoserine dehydrogenase: ET495_08525. Alternatively: L-Homoserine + NADP+ <=> L-Aspartate 4-semialdehyde + NADPH + H+ (R01775, EC 1.1.1.3). Catalysed by homoserine dehydrogenase: ET495_08525.
4. L-Homoserine => O-Succinyl-L-homoserine. Succinyl-CoA + L-Homoserine <=> CoA + O-Succinyl-L-homoserine (R01777, EC 2.3.1.46). Catalysed by homoserine O-acetyltransferase/O-succinyltransferase: ET495_10955.
5. O-Succinyl-L-homoserine => L-Cystathionine. O-Succinyl-L-homoserine + L-Cysteine <=> L-Cystathionine + Succinate (R03260, EC 2.5.1.48). Catalysed by cystathionine gamma-synthase: ET495_00325, ET495_01015.
6. From the product of step 3: L-Homoserine => O-Phospho-L-homoserine. ATP + L-Homoserine <=> ADP + O-Phospho-L-homoserine (R01771, EC 2.7.1.39). Catalysed by homoserine kinase: ET495_08515.
7. O-Phospho-L-homoserine => L-Cystathionine. Reaction R13363.
8. L-Cystathionine => L-Homocysteine. L-Cystathionine + H2O <=> L-Homocysteine + Ammonia + Pyruvate (R01286, EC 4.4.1.13). Catalysed by cysteine-S-conjugate beta-lyase: ET495_00170.
9. L-Homocysteine => L-Methionine. 5-Methyltetrahydrofolate + L-Homocysteine <=> Tetrahydrofolate + L-Methionine (R00946, EC 2.1.1.13). Catalysed by 5-methyltetrahydrofolate--homocysteine methyltransferase: metH (ET495_05950). Alternatively: 5-Methyltetrahydropteroyltri-L-glutamate + L-Homocysteine <=> Tetrahydropteroyltri-L-glutamate + L-Methionine (R04405, EC 2.1.1.14). Catalysed by 5-methyltetrahydropteroyltriglutamate--homocysteine methyltransferase: metE (ET495_04465).

Histidine biosynthesis, PRPP => histidine (module M00026, partly present)
1. 5-Phospho-alpha-D-ribose 1-diphosphate => 1-(5-Phospho-D-ribosyl)-ATP. 1-(5-Phospho-D-ribosyl)-ATP + Diphosphate <=> ATP + 5-Phospho-alpha-D-ribose 1-diphosphate (R01071, EC 2.4.2.17). Catalysed by ATP phosphoribosyltransferase: ET495_04805.
2. 1-(5-Phospho-D-ribosyl)-ATP => Phosphoribosyl-AMP. 1-(5-Phospho-D-ribosyl)-ATP + H2O <=> Phosphoribosyl-AMP + Diphosphate (R04035, EC 3.6.1.31). Catalysed by phosphoribosyl-ATP pyrophosphohydrolase: ET495_04810.
3. Phosphoribosyl-AMP => 5-(5-Phospho-D-ribosylaminoformimino)-1-(5-phosphoribosyl)-imidazole-4-carboxamide. Phosphoribosyl-AMP + H2O <=> 5-(5-Phospho-D-ribosylaminoformimino)-1-(5-phosphoribosyl)-imidazole-4-carboxamide (R04037, EC 3.5.4.19). Catalysed by phosphoribosyl-AMP cyclohydrolase: hisI (ET495_03650).
4. 5-(5-Phospho-D-ribosylaminoformimino)-1-(5-phosphoribosyl)-imidazole-4-carboxamide => N-(5'-Phospho-D-1'-ribulosylformimino)-5-amino-1-(5''-phospho-D-ribosyl)-4-imidazolecarboxamide. Reaction R04640.
5. N-(5'-Phospho-D-1'-ribulosylformimino)-5-amino-1-(5''-phospho-D-ribosyl)-4-imidazolecarboxamide => D-erythro-1-(Imidazol-4-yl)glycerol 3-phosphate. N-(5'-Phospho-D-1'-ribulosylformimino)-5-amino-1-(5''-phospho-D-ribosyl)-4-imidazolecarboxamide + L-Glutamine <=> D-erythro-1-(Imidazol-4-yl)glycerol 3-phosphate + 1-(5'-Phosphoribosyl)-5-amino-4-imidazolecarboxamide + L-Glutamate (R04558, EC 4.3.2.10). Catalysed by imidazole glycerol-phosphate synthase subunit HisH: hisH (ET495_02735).
6. D-erythro-1-(Imidazol-4-yl)glycerol 3-phosphate => 3-(Imidazol-4-yl)-2-oxopropyl phosphate. D-erythro-1-(Imidazol-4-yl)glycerol 3-phosphate <=> 3-(Imidazol-4-yl)-2-oxopropyl phosphate + H2O (R03457, EC 4.2.1.19). Catalysed by imidazoleglycerol-phosphate dehydratase: hisB (ET495_02725).
7. 3-(Imidazol-4-yl)-2-oxopropyl phosphate => L-Histidinol phosphate. L-Histidinol phosphate + 2-Oxoglutarate <=> 3-(Imidazol-4-yl)-2-oxopropyl phosphate + L-Glutamate (R03243, EC 2.6.1.9). Catalysed by histidinol-phosphate aminotransferase: hisC (ET495_12140).
8. L-Histidinol phosphate => L-Histidinol. L-Histidinol phosphate + H2O <=> L-Histidinol + Orthophosphate (R03013, EC 3.1.3.15). Catalysed by histidinol-phosphatase: hisN (ET495_08660).
9. L-Histidinol => L-Histidinal. L-Histidinol + NAD+ <=> L-Histidinal + NADH + H+ (R03012, EC 1.1.1.23). Catalysed by histidinol dehydrogenase: hisD (ET495_02695).
10. L-Histidinal => L-Histidine. L-Histidinal + H2O + NAD+ <=> L-Histidine + NADH + H+ (R01163, EC 1.1.1.23). Catalysed by histidinol dehydrogenase: hisD.

Shikimate pathway, phosphoenolpyruvate + erythrose-4P => chorismate (module M00022, partly present)
1. Phosphoenolpyruvate + D-Erythrose 4-phosphate => 2-Dehydro-3-deoxy-D-arabino-heptonate 7-phosphate. Phosphoenolpyruvate + D-Erythrose 4-phosphate + H2O <=> 2-Dehydro-3-deoxy-D-arabino-heptonate 7-phosphate + Orthophosphate (R01826, EC 2.5.1.54). Catalysed by 3-deoxy-7-phosphoheptulonate synthase: ET495_06250, ET495_11230.
2. 2-Dehydro-3-deoxy-D-arabino-heptonate 7-phosphate => 3-Dehydroquinate. Reaction R03083.
3. 3-Dehydroquinate => 3-Dehydroshikimate. 3-Dehydroquinate <=> 3-Dehydroshikimate + H2O (R03084, EC 4.2.1.10). Catalysed by 3-dehydroquinate dehydratase II: ET495_04950.
4. 3-Dehydroshikimate => Shikimate. Reaction R02413.
5. Shikimate => Shikimate 3-phosphate. ATP + Shikimate <=> ADP + Shikimate 3-phosphate (R02412, EC 2.7.1.71). Catalysed by shikimate kinase: ET495_04985.
6. Shikimate 3-phosphate => 5-O-(1-Carboxyvinyl)-3-phosphoshikimate. Phosphoenolpyruvate + Shikimate 3-phosphate <=> Orthophosphate + 5-O-(1-Carboxyvinyl)-3-phosphoshikimate (R03460, EC 2.5.1.19). Catalysed by 3-phosphoshikimate 1-carboxyvinyltransferase: aroA (ET495_08650).
7. 5-O-(1-Carboxyvinyl)-3-phosphoshikimate => Chorismate. 5-O-(1-Carboxyvinyl)-3-phosphoshikimate <=> Chorismate + Orthophosphate (R01714, EC 4.2.3.5). Catalysed by chorismate synthase: ET495_04990.

Glycolysis, core module involving three-carbon compounds (module M00002, partly present)
1. Glycerone phosphate <=> D-Glyceraldehyde 3-phosphate. Reaction R01015.
2. D-Glyceraldehyde 3-phosphate <=> 3-Phospho-D-glyceroyl phosphate. D-Glyceraldehyde 3-phosphate + Orthophosphate + NAD+ <=> 3-Phospho-D-glyceroyl phosphate + NADH + H+ (R01061, EC 1.2.1.12). Catalysed by glyceraldehyde 3-phosphate dehydrogenase (phosphorylating): gap (ET495_03895).
3. 3-Phospho-D-glyceroyl phosphate <=> 3-Phospho-D-glycerate. ATP + 3-Phospho-D-glycerate <=> ADP + 3-Phospho-D-glyceroyl phosphate (R01512, EC 2.7.2.3). Catalysed by phosphoglycerate kinase: ET495_03900.
4. 3-Phospho-D-glycerate <=> 2-Phospho-D-glycerate. 2-Phospho-D-glycerate <=> 3-Phospho-D-glycerate (R01518, EC 5.4.2.11). Catalysed by 2,3-bisphosphoglycerate-dependent phosphoglycerate mutase: ET495_10830.
5. 2-Phospho-D-glycerate <=> Phosphoenolpyruvate. 2-Phospho-D-glycerate <=> Phosphoenolpyruvate + H2O (R00658, EC 4.2.1.11). Catalysed by enolase 1/2/3: ET495_00150.
6. Phosphoenolpyruvate => Pyruvate. ATP + Pyruvate <=> ADP + Phosphoenolpyruvate (R00200, EC 2.7.1.40). Catalysed by pyruvate kinase: pyk (ET495_03700).

Tyrosine biosynthesis, chorismate => HPP => tyrosine (module M00025, partly present)
1. Chorismate <=> Prephenate (R01715, EC 5.4.99.5). Catalysed by chorismate mutase: ET495_01855.
2. Prephenate => 3-(4-Hydroxyphenyl)pyruvate. Prephenate + NAD+ <=> 3-(4-Hydroxyphenyl)pyruvate + CO2 + NADH + H+ (R01728, EC 1.3.1.12). Catalysed by prephenate dehydrogenase: ET495_00480.
3. 3-(4-Hydroxyphenyl)pyruvate => L-Tyrosine. L-Tyrosine + 2-Oxoglutarate <=> 3-(4-Hydroxyphenyl)pyruvate + L-Glutamate (R00734, EC 2.6.1.9). Catalysed by histidinol-phosphate aminotransferase: hisC.

Formaldehyde assimilation, ribulose monophosphate pathway (module M00345, partly present)
1. D-Ribulose 5-phosphate + Formaldehyde <=> D-arabino-Hex-3-ulose 6-phosphate. Reaction R05338.
2. D-arabino-Hex-3-ulose 6-phosphate <=> D-Fructose 6-phosphate. Reaction R05339.
3. D-Fructose 6-phosphate <=> D-Fructose 1,6-bisphosphate. ATP + D-Fructose 6-phosphate <=> ADP + D-Fructose 1,6-bisphosphate (R00756, EC 2.7.1.11). Catalysed by ATP-dependent phosphofructokinase / diphosphate-dependent phosphofructokinase: ET495_03750.
4. D-Fructose 1,6-bisphosphate <=> D-Glyceraldehyde 3-phosphate. D-Fructose 1,6-bisphosphate <=> Glycerone phosphate + D-Glyceraldehyde 3-phosphate (R01068, EC 4.1.2.13). Catalysed by fructose-bisphosphate aldolase, class II: fbaA (ET495_11825).

Proline biosynthesis, glutamate => proline (module M00015, partly present)
1. L-Glutamate => L-Glutamyl 5-phosphate. ATP + L-Glutamate <=> ADP + L-Glutamyl 5-phosphate (R00239, EC 2.7.2.11). Catalysed by glutamate 5-kinase: ET495_01190.
2. L-Glutamyl 5-phosphate => L-Glutamate 5-semialdehyde. L-Glutamate 5-semialdehyde + Orthophosphate + NADP+ <=> L-Glutamyl 5-phosphate + NADPH + H+ (R03313, EC 1.2.1.41). Catalysed by glutamate-5-semialdehyde dehydrogenase: ET495_01200.
3. L-Glutamate 5-semialdehyde => (S)-1-Pyrroline-5-carboxylate. L-Glutamate 5-semialdehyde <=> (S)-1-Pyrroline-5-carboxylate + H2O (R03314). Non-enzymatic.
4. (S)-1-Pyrroline-5-carboxylate => L-Proline. Reaction R01251.

Further reactions
* L-Threonine => 2-Oxobutanoate. L-Threonine <=> 2-Oxobutanoate + Ammonia (R00996, EC 4.3.1.19). Catalysed by threonine dehydratase: ET495_00335.
* L-Methionine => S-Adenosyl-L-methionine. Orthophosphate + Diphosphate + S-Adenosyl-L-methionine <=> ATP + L-Methionine + H2O (R00177, EC 2.5.1.6). Catalysed by S-adenosylmethionine synthetase: ET495_04860.
* Chorismate => Anthranilate. Chorismate + Ammonia <=> Anthranilate + Pyruvate + H2O (R00985, EC 4.1.3.27). Catalysed by anthranilate synthase component I: ET495_03655.
* Chorismate => Anthranilate. Chorismate + L-Glutamine <=> Anthranilate + Pyruvate + L-Glutamate (R00986, EC 4.1.3.27). Catalysed by anthranilate synthase component I: ET495_03655.
* Anthranilate => N-(5-Phospho-D-ribosyl)anthranilate. N-(5-Phospho-D-ribosyl)anthranilate + Diphosphate <=> Anthranilate + 5-Phospho-alpha-D-ribose 1-diphosphate (R01073, EC 2.4.2.18). Catalysed by anthranilate phosphoribosyltransferase: trpD (ET495_06290).
* 1-(2-Carboxyphenylamino)-1-deoxy-D-ribulose 5-phosphate => Indoleglycerol phosphate. 1-(2-Carboxyphenylamino)-1-deoxy-D-ribulose 5-phosphate <=> Indoleglycerol phosphate + CO2 + H2O (R03508, EC 4.1.1.48). Catalysed by indole-3-glycerol phosphate synthase: trpC (ET495_03670).
* Indoleglycerol phosphate => L-Tryptophan. L-Serine + Indoleglycerol phosphate <=> L-Tryptophan + D-Glyceraldehyde 3-phosphate + H2O (R02722, EC 4.2.1.20). Catalysed by tryptophan synthase alpha chain: ET495_03680; tryptophan synthase beta chain: trpB (ET495_03675).
* O-Phospho-L-homoserine => L-Threonine. O-Phospho-L-homoserine + H2O <=> L-Threonine + Orthophosphate (R01466, EC 4.2.3.1). Catalysed by threonine synthase: ET495_08520.
* (R)-2-Methylmalate => 2-Methylmaleate. (R)-2-Methylmalate <=> 2-Methylmaleate + H2O (R03896, EC 4.2.1.35). Catalysed by 3-isopropylmalate/(R)-2-methylmalate dehydratase small subunit: leuD (ET495_07625).
* 2-Methylmaleate => D-erythro-3-Methylmalate. 2-Methylmaleate + H2O <=> D-erythro-3-Methylmalate (R03898, EC 4.2.1.35). Catalysed by 3-isopropylmalate/(R)-2-methylmalate dehydratase small subunit: leuD.
* D-erythro-3-Methylmalate => 2-Oxobutanoate. 2-Oxobutanoate + CO2 + NADH + H+ <=> D-erythro-3-Methylmalate + NAD+ (R00994, EC 1.1.1.85). Catalysed by 3-isopropylmalate dehydrogenase: ET495_07755.
* Phenylpyruvate => L-Phenylalanine. L-Phenylalanine + 2-Oxoglutarate <=> Phenylpyruvate + L-Glutamate (R00694, EC 2.6.1.9). Catalysed by histidinol-phosphate aminotransferase: hisC.
* L-Serine + L-Homocysteine => L-Cystathionine. L-Serine + L-Homocysteine <=> L-Cystathionine + H2O (R01290, EC 4.2.1.22). Catalysed by cystathionine beta-synthase: ET495_00255.
* D-Ribose 5-phosphate => 5-Phospho-alpha-D-ribose 1-diphosphate. ATP + D-Ribose 5-phosphate <=> AMP + 5-Phospho-alpha-D-ribose 1-diphosphate (R01049, EC 2.7.6.1). Catalysed by ribose-phosphate pyrophosphokinase: ET495_00030.
* 3-Methyl-2-oxobutanoic acid => alpha-Isopropylmalate. alpha-Isopropylmalate + CoA <=> Acetyl-CoA + 3-Methyl-2-oxobutanoic acid + H2O (R01213, EC 2.3.3.13). Catalysed by 2-isopropylmalate synthase: leuA (ET495_07065), ET495_07745.
* alpha-Isopropylmalate => (2R,3S)-3-Isopropylmalate. (2R,3S)-3-Isopropylmalate <=> alpha-Isopropylmalate (R10170, EC 4.2.1.33). Catalysed by 3-isopropylmalate/(R)-2-methylmalate dehydratase small subunit: leuD.
* (2R,3S)-3-Isopropylmalate => 4-Methyl-2-oxopentanoate. (2R,3S)-3-Isopropylmalate + NAD+ <=> 4-Methyl-2-oxopentanoate + CO2 + NADH + H+ (R10052, EC 1.1.1.85). Catalysed by 3-isopropylmalate dehydrogenase: ET495_07755.
* L-Glutamate => L-Glutamine. ATP + L-Glutamate + Ammonia <=> ADP + Orthophosphate + L-Glutamine (R00253, EC 6.3.1.2). Catalysed by glutamine synthetase: ET495_06475.
* L-Glutamine => L-Glutamate. 2 L-Glutamate + NADP+ <=> L-Glutamine + 2-Oxoglutarate + NADPH + H+ (R00114, EC 1.4.1.13). Catalysed by glutamate synthase (NADPH) large chain: gltB (ET495_03690); glutamate synthase (NADPH) small chain: ET495_03695.
* L-Threonine <=> Glycine. L-Threonine <=> Glycine + Acetaldehyde (R00751, EC 4.1.2.48). Catalysed by threonine aldolase: ET495_13480.
* Glycine <=> L-Serine. 5,10-Methylenetetrahydrofolate + Glycine + H2O <=> Tetrahydrofolate + L-Serine (R00945, EC 2.1.2.1). Catalysed by glycine hydroxymethyltransferase: ET495_16415.
* L-Serine => Pyruvate. L-Serine <=> Pyruvate + Ammonia (R00220, EC 4.3.1.19). Catalysed by threonine dehydratase: ET495_00335.
* L-Ornithine => L-Proline. L-Ornithine <=> L-Proline + Ammonia (R00671, EC 4.3.1.12). Catalysed by ornithine cyclodeaminase: ET495_12580.
* O-Phospho-L-serine => L-Cysteine. O-Phospho-L-serine + Hydrogen sulfide <=> L-Cysteine + Orthophosphate (R07274, EC 2.5.1.47). Catalysed by cysteine synthase: cysK.
* L-Histidinol => L-Histidine. L-Histidinol + 2 NAD+ + H2O <=> L-Histidine + 2 NADH + 2 H+ (R01158, EC 1.1.1.23). Catalysed by histidinol dehydrogenase: hisD.
* L-Leucine <=> 4-Methyl-2-oxopentanoate. L-Leucine + 2-Oxoglutarate <=> 4-Methyl-2-oxopentanoate + L-Glutamate (R01090, EC 2.6.1.42). Catalysed by branched-chain amino acid aminotransferase: ET495_05635, ET495_07750.

Modules complete in this genome
* Valine/isoleucine biosynthesis, pyruvate => valine / 2-oxobutanoate => isoleucine (M00019)
* Serine biosynthesis, glycerate-3P => serine (M00020)
* Cysteine biosynthesis, serine => cysteine (M00021)
* Ornithine biosynthesis, glutamate => ornithine (M00028)
* Citrate cycle, first carbon oxidation, oxaloacetate => 2-oxoglutarate (M00010)
* PRPP biosynthesis, ribose-5P => PRPP (M00005)
* Pentose phosphate pathway, non-oxidative phase, fructose-6P => ribose-5P (M00007)
* Isoleucine biosynthesis, threonine => 2-oxobutanoate => isoleucine (M00570)
* Arginine biosynthesis, ornithine => arginine (M00844)
